Biotin metabolism - Streptomyces sp. NEAU-S7GS2
KEGG pathway stne00780
Organism: Streptomyces sp. NEAU-S7GS2 (Prokaryotes > Bacteria > Actinomycetota > Kitasatosporales)
Projected from a reference pathway through KEGG orthologs, so not all of it need apply to this organism.
Only part of this genome's gene assignments is listed here.
Class: Metabolism > Metabolism of cofactors and vitamins

Biotin (vitamin H or vitamin B7) is the essential cofactor of biotin-dependent carboxylases, such as pyruvate carboxylase and acetyl-CoA carboxylase. Mammals cannot synthesize biotin, while in bacteria, fungi, and plants it is synthesized from pimelate thioester through different pathways. In E. coli and many organisms, pimelate thioester is derived from malonyl-ACP. The pathway starts with the methylation to malonyl-ACP methyl ester, followed by the fatty acid chain elongation cycle to form pimeloyl-ACP methyl ester, which is then demethylated to form pimeloyl-ACP. Pimeloyl-ACP is converted to biotin through the final four steps in the biotin bicyclic ring assembly, which are conserved among biotin-producing organisms. In B. subtilis, biotin is derived from pimeloyl-ACP formed by oxidative cleavage of long-chain acyl-ACPs. Some bacteria synthesize biotin from pimeloyl-CoA derived from pimelate. Biotin is covalently attached to biotin-dependent carboxylase by biotin protein ligase, also known as holocarboxylase synthase in mammals, to form an active holocarboxylase. After degradation of the biotinylated carboxylase into biocytin, it is further degraded by biotinidase to release free biotin, which is recycled in holocarboxylase synthesis. Biotin is catabolized by beta-oxidation of the valeric acid side chain or oxidation of sulfur in the heterocyclic ring.

## Reactions
  Malonyl-[acp] methyl ester => 3-Ketoglutaryl-[acp] methyl ester. Malonyl-[acp] methyl ester + Malonyl-[acyl-carrier protein] <=> 3-Ketoglutaryl-[acp] methyl ester + CO2 + Acyl-carrier protein (R10115, EC 2.3.1.179). Catalysed by 3-oxoacyl-[acyl-carrier-protein] synthase II: fabF (DKG71_13780).
  Glutaryl-[acp] methyl ester => 3-Ketopimeloyl-[acp] methyl ester. Glutaryl-[acp] methyl ester + Malonyl-[acyl-carrier protein] <=> 3-Ketopimeloyl-[acp] methyl ester + CO2 + Acyl-carrier protein (R10119, EC 2.3.1.179). Catalysed by 3-oxoacyl-[acyl-carrier-protein] synthase II: fabF.
